filtered-Reactions.tbl (DriesClose/Validation-PaRMMoSaHN): phytol degradation
Organism: an organism or community that the file does not name
49 reactions and 6 genes.

- H2O + NADP + 2,5-Dioxopentanoate ⇌ 2 H+ + 2-Oxoglutarate + NADPH in the cytosol. 2,5-dioxopentanoate:NADP+ 5-oxidoreductase (EC 1.2.1.3, 1.1.1.70), encoded by MAHDIM_12250. KEGG R00264; MetaNetX MNXR106443.
- NAD + Ethanol ⇌ H+ + NADH + Acetaldehyde in the cytosol. Ethanol:NAD+ oxidoreductase (EC 1.1.1.1), encoded by MAHDIM_12250. KEGG R00754; MetaNetX MNXR95725.
- H2O + NAD + Acetaldehyde → 2 H+ + NADH + Acetate in the cytosol. Acetaldehyde:NAD+ oxidoreductase (EC 1.2.1.3, 1.1.1.70), encoded by MAHDIM_12250. KEGG R00710; MetaNetX MNXR95749.
- H2O + NADP + Acetaldehyde → 2 H+ + NADPH + Acetate in the cytosol. aldehyde dehydrogenase, putative / antiquitin, putative (EC 1.2.1.3, 1.1.1.70), encoded by MAHDIM_12250.
- 2 H+ + NADH + beta-Alanine ⇌ H2O + NAD + 3-Aminopropanal in the cytosol. 3-aminopropanal:NAD+ oxidoreductase (EC 1.2.1.3, 1.1.1.70), encoded by MAHDIM_12250. KEGG R00904; MetaNetX MNXR95748.
- NAD + Glycerol ⇌ H+ + NADH + D-Glyceraldehyde in the cytosol. Glycerol:NAD+ oxidoreductase (EC 1.1.1.1), encoded by MAHDIM_01965 or MAHDIM_02315 or MAHDIM_07010 or MAHDIM_10890 or MAHDIM_12250. KEGG R01036; MetaNetX MNXR95709.
- H2O + NAD + D-Glyceraldehyde → 2 H+ + NADH + Glycerate in the cytosol. D-Glyceraldehyde:NAD+ oxidoreductase (EC 1.2.1.3, 1.1.1.70), encoded by MAHDIM_12250. KEGG R01752; MetaNetX MNXR100310.
- H+ + NADPH + (2E)-Hexadecenoyl-CoA → NADP + Palmitoyl-CoA in the cytosol. hexadecanoyl-CoA:NADP+ trans-2-oxidoreductase (EC 1.3.1.38), encoded by MAHDIM_04620. KEGG R01278; MetaNetX MNXR95375.
- H2O + NADP + 4-Aminobutanal → 2 H+ + NADPH + GABA in the cytosol. 4-Aminobutyraldehyde:NAD+ oxidoreductase (EC 1.2.1.3, 1.1.1.70), encoded by MAHDIM_12250. KEGG R01986; MetaNetX MNXR94991.
- NAD + Retinol ⇌ H+ + NADH + Retinal in the cytosol. Retinol:NAD+ oxidoreductase (EC 1.1.1.1), encoded by MAHDIM_12250. KEGG R02124; MetaNetX MNXR103439.
- H+ + NADH + Propanal ⇌ NAD + Optal in the cytosol. Propane-1,3-diol:NAD+ 1-oxidoreductase (EC 1.1.1.1), encoded by MAHDIM_12250. KEGG R02377; MetaNetX MNXR95727.
- H2O + NAD + 4-Aminobutanal → 2 H+ + NADH + GABA in the cytosol. 4-aminobutanal:NAD+ 1-oxidoreductase (EC 1.2.1.3, 1.1.1.70), encoded by MAHDIM_12250. KEGG R02549; MetaNetX MNXR95191.
- NAD + 2-phenylethanol ⇌ H+ + NADH + alpha-Tolualdehyde in the cytosol. Phenylethylalcohol:NAD+ oxidoreductase (EC 1.1.1.1), encoded by MAHDIM_12250. KEGG R02611; MetaNetX MNXR95722.
- H2O + NAD + Indoleacetaldehyde ⇌ 2 H+ + NADH + Indoleacetate in the cytosol. Indole-3-acetaldehyde:NAD+ oxidoreductase (EC 1.2.1.3, 1.1.1.70), encoded by MAHDIM_12250. KEGG R02678; MetaNetX MNXR95744.
- H2O + NAD + 2-Propyn-1-al ⇌ 2 H+ + NADH + Propynoate in the cytosol. 2-Propyn-1-al:NAD+ oxidoreductase (EC 1.2.1.3, 1.1.1.70), encoded by MAHDIM_12250. KEGG R02940; MetaNetX MNXR107839.
- 2 H2O + NAD + Glucurone → 3 H+ + NADH + D-Glucarate in the cytosol. D-Glucuronolactone:NAD+ oxidoreductase (EC 1.2.1.3, 1.1.1.70), encoded by MAHDIM_12250. KEGG R02957; MetaNetX MNXR95753.
- H2O + NAD + 4-Trimethylammoniobutanal ⇌ 2 H+ + NADH + gamma-butyrobetaine in the cytosol. 4-Trimethylammoniobutanal:NAD+ 1-oxidoreductase (EC 1.2.1.3, 1.1.1.70), encoded by MAHDIM_12250. KEGG R03283; MetaNetX MNXR108074.
- H2O + NAD + Protocatechuatealdehyde ⇌ 2 H+ + NADH + Homoprotocatechuate in the cytosol. 3,4-Dihydroxyphenylacetaldehyde:NAD+ oxidoreductase (EC 1.2.1.3, 1.1.1.70), encoded by MAHDIM_12250. KEGG R03300; MetaNetX MNXR94831.
- H+ + NADPH + (2E)-Octenoyl-CoA → NADP + Octanoyl-CoA in the cytosol. trans-Oct-2-enoyl-CoA reductase (EC 1.3.1.38), encoded by MAHDIM_04620. KEGG R03776; MetaNetX MNXR95371.
- H+ + NADPH + (2E)-Dodecenoyl-CoA → NADP + Lauroyl-CoA in the cytosol. trans-Dodec-2-enoyl-CoA reductase (EC 1.3.1.38), encoded by MAHDIM_04620. KEGG R03856; MetaNetX MNXR95373.
- H2O + NAD + 3-Oxo-2-methylpropanoate ⇌ 2 H+ + NADH + Methylmalonate in the cytosol. (S)-Methylmalonate semialdehyde:NAD+ oxidoreductase (EC 1.2.1.3, 1.1.1.70), encoded by MAHDIM_12250.
- H+ + NADPH + (2E)-Tetradecenoyl-CoA → NADP + Myristoyl-CoA in the cytosol. trans-Tetradec-2-enoyl-CoA reductase (EC 1.3.1.38), encoded by MAHDIM_04620. KEGG R03989; MetaNetX MNXR95374.
- H2O + NAD + Imidazole acetaldehyde ⇌ 2 H+ + NADH + 4-Imidazoleacetate in the cytosol. Imidazole acetaldehyde:NAD+ oxidoreductase (EC 1.2.1.3, 1.1.1.70), encoded by MAHDIM_12250. KEGG R04065; MetaNetX MNXR95745.
- NAD + Tyrosol ⇌ H+ + NADH + 4-Hydroxyphenylacetaldehyde in the cytosol. 4-Hydroxyphenylethanol:NAD+ oxidoreductase (EC 1.1.1.1), encoded by MAHDIM_12250. KEGG R04304; MetaNetX MNXR108795.
- H+ + NADPH + (2E)-Decenoyl-CoA → NADP + Decanoyl-CoA in the cytosol. trans-Dec-2-enoyl-CoA reductase (EC 1.3.1.38), encoded by MAHDIM_04620. KEGG R04753; MetaNetX MNXR109094.
- NAD + 5beta-Cholestane-3alpha,7alpha,26-triol ⇌ H+ + NADH + 3alpha,7alpha-Dihydroxy-5beta-cholestan-26-al in the cytosol. rxn03282 (EC 1.1.1.1), encoded by MAHDIM_12250. KEGG R04805; MetaNetX MNXR109129.
- H2O + NAD + 3alpha,7alpha-Dihydroxy-5beta-cholestan-26-al ⇌ 2 H+ + NADH + 3alpha,7alpha-Dihydroxy-5beta-cholestanate in the cytosol. 3alpha,7alpha-Dihydroxy-5beta-cholestan-26-al:NAD+ oxidoreductase (EC 1.2.1.3, 1.1.1.70), encoded by MAHDIM_12250. KEGG R04506; MetaNetX MNXR108934.
- NAD + 3,4-Dihydroxyphenylethyleneglycol ⇌ H+ + NADH + 3,4-Dihydroxymandelaldehyde in the cytosol. 3,4-Dihydroxyphenylethyleneglycol:NAD+ oxidoreductase (EC 1.1.1.1), encoded by MAHDIM_12250. KEGG R04880; MetaNetX MNXR94833.
- H2O + NAD + 3,4-Dihydroxymandelaldehyde ⇌ 2 H+ + NADH + Dihydroxymandelic acid in the cytosol. 3,4-Dihydroxymandelaldehyde:NAD+ oxidoreductase (EC 1.2.1.3, 1.1.1.70), encoded by MAHDIM_12250. KEGG R04882; MetaNetX MNXR109188.
- H2O + NAD + 3-Methoxy-4-hydroxyphenylglycolaldehyde ⇌ 2 H+ + NADH + Vanillylmandelic acid in the cytosol. 3-Methoxy-4-hydroxyphenylglycolaldehyde:NAD+ oxidoreductase (EC 1.2.1.3, 1.1.1.70), encoded by MAHDIM_12250. KEGG R04891; MetaNetX MNXR109196.
- H2O + NAD + 5-Hydroxyindoleacetaldehyde ⇌ 2 H+ + NADH + 5-Hydroxyindoleacetate in the cytosol. 5-Hydroxyindoleacetaldehyde:NAD+ oxidoreductase (EC 1.2.1.3, 1.1.1.70), encoded by MAHDIM_12250. KEGG R04903; MetaNetX MNXR109205.
- H2O + NAD + N4-Acetylaminobutanal ⇌ 2 H+ + NADH + 4-Acetamidobutanoate in the cytosol. N4-Acetylaminobutanal:NAD+ oxidoreductase (EC 1.2.1.3, 1.1.1.70), encoded by MAHDIM_12250. KEGG R05050; MetaNetX MNXR101805.
- H2O + NAD + 2-Chloroethanal ⇌ 2 H+ + NADH + Chloroacetic acid in the cytosol. Chloroacetaldehyde:NAD+ oxidoreductase (EC 1.2.1.3, 1.1.1.70), encoded by MAHDIM_12250. KEGG R05286; MetaNetX MNXR109457.
- NAD + Isoamyl alcohol ⇌ H+ + NADH + 3-Methylbutanal in the cytosol. 3-Methylbutanol:NAD(P) oxidoreductase (EC 1.1.1.1), encoded by MAHDIM_12250. MetaNetX MNXR95720.
- H2O + NAD + Perillaldehyde ⇌ 2 H+ + NADH + Perillic acid in the cytosol. Aldehyde:NAD+ oxidoreductase (EC 1.2.1.3, 1.1.1.70), encoded by MAHDIM_12250. KEGG R06366; MetaNetX MNXR110183.
- NAD + 1-Naphthalenemethanol ⇌ H+ + NADH + 1-Naphthaldehyde in the cytosol. 1-hydroxymethylnaphthalene:NAD+ oxidoreductase (EC 1.1.1.1), encoded by MAHDIM_12250. KEGG R06917; MetaNetX MNXR110642.
- NAD + (2-Naphthyl)methanol ⇌ H+ + NADH + 2-Naphthaldehyde in the cytosol. (2-naphthyl)methanol:NAD+ oxidoreductase (EC 1.1.1.1), encoded by MAHDIM_12250. KEGG R06927; MetaNetX MNXR110652.
- H+ + NADPH + (2E)-Hexenoyl-CoA → NADP + Hexanoyl-CoA in the cytosol. trans-Hex-2-enoyl-CoA reductase (EC 1.3.1.38), encoded by MAHDIM_04620. KEGG R06985; MetaNetX MNXR110699.
- H+ + NADH + Chloral hydrate → H2O + NAD + Trichloroethanol in the cytosol. Trichloroethanol:NAD+ oxidoreductase (EC 1.1.1.1), encoded by MAHDIM_12250. KEGG R07105; MetaNetX MNXR110813.
- NADPH + (2E)-Octadecenoyl-CoA → NADP + strcoa in the cytosol. rxn07575 (EC 1.3.1.38), encoded by MAHDIM_04620. KEGG R07761; MetaNetX MNXR97895.
- H2O + NAD + octanal ⇌ 2 H+ + NADH + octanoate in the cytosol. 1-octanal dehydrogenase (NAD+) (EC 1.2.1.3, 1.1.1.70), encoded by MAHDIM_12250. MetaNetX MNXR95760.
- H2O + NAD + 1-Octanal ⇌ 2 H+ + NADH + octanoate in the cytosol. fatty aldehyde dehydrogenase (EC 1.2.1.3, 1.1.1.70), encoded by MAHDIM_12250.
- H+ + NADH + Aldophosphamide ⇌ NAD + Alcophosphamide in the cytosol. alcophosphamide:NAD+ oxidoreductase (EC 1.1.1.1), encoded by MAHDIM_12250. KEGG R08281; MetaNetX MNXR111836.
- NAD + 2-Phenyl-1,3-propanediol monocarbamate ⇌ H+ + NADH + 3-Carbamoyl-2-phenylpropionaldehyde in the cytosol. 2-phenyl-1,3-propanediol monocarbamate:NAD+ oxidoreductase (EC 1.1.1.1), encoded by MAHDIM_12250. KEGG R08306; MetaNetX MNXR111858.
- NAD + 4-Hydroxy-5-phenyltetrahydro-1,3-oxazin-2-one ⇌ H+ + NADH + 5-Phenyl-1,3-oxazinane-2,4-dione in the cytosol. 4-hydroxy-5-phenyltetrahydro-1,3-oxazin-2-one:NAD+ oxidoreductase (EC 1.1.1.1), encoded by MAHDIM_12250. KEGG R08310; MetaNetX MNXR111862.
- NAD + trans-3-Chloro-2-propene-1-ol ⇌ H+ + NADH + 3-Chloroallyl aldehyde in the cytosol. trans-3-Chloro-2-propene-1-ol:NAD+ oxidoreductase (EC 1.1.1.1), encoded by MAHDIM_12250. KEGG R05233; MetaNetX MNXR109409.
- NAD + cis-3-Chloro-2-propene-1-ol ⇌ H+ + NADH + cis-3-Chloroallyl aldehyde in the cytosol. cis-3-Chloro-2-propene-1-ol:NAD+ oxidoreductase (EC 1.1.1.1), encoded by MAHDIM_12250. KEGG R05234; MetaNetX MNXR109410.
- H2O + NAD + 3-Butyn-1-al ⇌ 2 H+ + NADH + 3-Butynoate in the cytosol. 3-Butyn-1-al:NAD+ oxidoreductase (EC 1.2.1.3, 1.1.1.70), encoded by MAHDIM_12250.
- H2O + NAD + 2-Oxopropanal → 2 H+ + Pyruvate + NADH in the cytosol. ALDEHYDE DEHYDROGENASE (EC 1.2.1.3, 1.1.1.70), encoded by MAHDIM_12250.

Genes: MAHDIM_12250, MAHDIM_01965, MAHDIM_02315, MAHDIM_07010, MAHDIM_10890, MAHDIM_04620